Path2Models BMID000000140742: Inositol phosphate metabolism
Organism: Chlamydophila psittaci (strain ATCC VR-125 / 6BC)
2 reactions and 2 genes.
The model assigns no subsystems; reactions are grouped by the KEGG pathway of their KEGG reaction, so a group may be only a fragment of its pathway. Arrows are two-way because the pipeline did not curate directions.

1. D-glyceraldehyde-3-phosphate aldose-ketose-isomerase, EC 5.3.1.1
   glycerone phosphate <-> D-glyceraldehyde 3-phosphate  (intracellular)
   Genes: CPSIT_0339 or MetaCyc_GC1A_319_MONOMER

2. 1-Phosphatidyl-1D-myo-inositol-4,5-bisphosphate inositoltrisphosphohydrolase, EC 3.1.4.11
   H2O + 1-phosphatidyl-1D-myo-inositol 3,4-bisphosphate <-> H(+) + 1D-myo-inositol 1,4,5-trisphosphate + 1,2-diacyl-sn-glycerol  (intracellular)

Genes: CPSIT_0339, MetaCyc_GC1A_319_MONOMER